GCA_013393365.1 (dienerlab/2026_strain_course): adenosylcobinamide-GDP salvage from cobinamide I
Organism: an organism or community that the file does not name
5 reactions and 1 gene.

1. ATP:cobinamide Cobeta-adenosyltransferase, EC 2.5.1.17
   ATP + Cobinamide <=> Triphosphate + Adenosyl cobinamide  (cytosol)
   Genes: AP022321_1_1597

2. ATP:cob(I)yrinic acid-a,c-diamide Cobeta-adenosyltransferase, EC 2.5.1.17
   ATP + Cob(I)yrinate diamide <=> Triphosphate + Adenosyl cobyrinate diamide  (cytosol)
   Genes: AP022321_1_1597

3. ATP:cob(I)alamin Co-beta-adenosyltransferase, EC 2.5.1.17
   ATP + Cbl <=> Triphosphate + Calomide  (cytosol)
   Genes: AP022321_1_1597

4. cob(I)alamin adenosyltransferase, EC 2.5.1.17
   H2O + ATP + Cbl => PPi + Phosphate + H+ + Calomide  (cytosol)
   Genes: AP022321_1_1597

5. cob(II)yrinic acid-a,c-diamide:FMN oxidoreductase, EC 2.5.1.17
   2 Cob(II)yrinate diamide + FMNH2 <=> 3 H+ + FMN + 2 Cob(I)yrinate diamide  (cytosol)
   Genes: AP022321_1_1597